Fatty acid elongation in an organism or community that the file does not name
Subsystem of bin32.mdl (vicru93/Community-scale-metabolic-modelling-in-AD), a genome-scale metabolic model of an organism or community that the file does not name. It holds 8 reactions and 1 gene.
The model file names no subsystems; reactions are grouped by the subsystem or pathway that their identifiers have in BiGG, VMH, KEGG or MetaCyc, so a group may be only a fragment of its pathway.

1. Hexanoyl-CoA:acetyl-CoA C-acyltransferase, EC 2.3.1.16
   CoA + 3-Oxooctanoyl-CoA → Acetyl-CoA + Hexanoyl-CoA  (cytosol)
   Genes: bin32.fa_assembly.RAST.CDS.547

2. butanoyl-CoA:acetyl-CoA C-butanoyltransferase, EC 2.3.1.16, 2.3.1.9
   Acetyl-CoA + Butyryl-CoA ⇌ CoA + 3-Oxohexanoyl-CoA  (cytosol)
   Genes: bin32.fa_assembly.RAST.CDS.547 or bin32.fa_assembly.RAST.CDS.547

3. Octanoyl-CoA:acetyl-CoA C-acyltransferase, EC 2.3.1.16
   CoA + 3-Oxodecanoyl-CoA → Acetyl-CoA + Octanoyl-CoA  (cytosol)
   Genes: bin32.fa_assembly.RAST.CDS.547

4. Decanoyl-CoA:acetyl-CoA C-acyltransferase, EC 2.3.1.16
   CoA + 3-Oxododecanoyl-CoA → Acetyl-CoA + Decanoyl-CoA  (cytosol)
   Genes: bin32.fa_assembly.RAST.CDS.547

5. Lauroyl-CoA:acetyl-CoA C-acyltransferase, EC 2.3.1.16
   CoA + 3-Oxotetradecanoyl-CoA → Acetyl-CoA + Lauroyl-CoA  (cytosol)
   Genes: bin32.fa_assembly.RAST.CDS.547

6. (S)-3-Hydroxyhexadecanoyl-CoA hydro-lyase, EC 4.2.1.74, 4.2.1.17
   H2O + (2E)-Hexadecenoyl-CoA → (S)-3-Hydroxyhexadecanoyl-CoA  (cytosol)

7. (S)-3-Hydroxyhexadecanoyl-CoA:NAD+ oxidoreductase, EC 1.1.1.35, 1.1.1.211
   (S)-3-Hydroxyhexadecanoyl-CoA + NAD → NADH + H+ + 3-Oxopalmitoyl-CoA  (cytosol)

8. myristoyl-CoA:acetylCoA C-myristoyltransferase, EC 2.3.1.155, 2.3.1.16
   CoA + 3-Oxopalmitoyl-CoA → Acetyl-CoA + Myristoyl-CoA  (cytosol)
   Genes: bin32.fa_assembly.RAST.CDS.547